AGORA2 Bacillus mycoides AH621: Xenobiotics metabolism
Organism: Bacillus mycoides AH621
41 reactions and 53 genes.

1. alcophosphamide:NAD+ oxidoreductase (APOR)
   Aldophosphamide + H+ + NADH <=> Alcophosphamide + NAD+  (cytosol)
   Genes: BCERE0007_RS12220 or WP_002013180.1 or WP_002014240.1 or WP_002165322.1 or WP_002165894.1 or BCERE0007_RS10470 or BCERE0007_RS20125

2. benzene-1,4-dicarboxylate, NADH:oxygen oxidoreductase (BDCOR)
   1,4-Benzenedicarboxylic acid + H+ + NADH + O2 => (3S,4R)-3,4-Dihydroxycyclohexa-1,5-diene-1,4-dicarboxylate + NAD+  (cytosol)
   Genes: WP_002011665.1

3. 2-carboxybenzaldehyde dehydrogenase (CBZALDDH)
   H2O + NAD+ + o-Formylbenzoic acid <=> 2 H+ + NADH + Phthalate  (cytosol)
   Genes: BCERE0007_RS17245 or BCERE0007_RS11050 or WP_002157851.1 or WP_002014577.1

4. Cyclohexylamine:oxygen oxidoreductase (deaminating) (CHAOR)
   Cyclohexylamine + H2O + O2 => Cyclohexanone + Hydrogen peroxide + Ammonium  (cytosol)
   Genes: BCERE0007_RS20705 or WP_002015388.1

5. cyclohexane-1,2-dione acylhydrolase (decyclizing) (CHDAH)
   6-Oxohexanoate + H+ <=> Cyclohexan-1,2-dione + H2O  (cytosol)
   Genes: WP_002009956.1 or BCERE0007_RS01100

6. Acetyl-CoA:chloramphenicol O3-acetyltransferase (CHLAT)
   Acetyl-CoA + Chloramphenicol <=> Chloramphenicol 3-acetate + CoA  (cytosol)
   Genes: BCERE0007_RS21745 or WP_002015638.1

7. cis-3-Chloro-2-propene-1-ol:NAD+ oxidoreductase (CLPOR)
   cis-3-Chloro-2-propene-1-ol + NAD+ <=> cis-3-Chloroallyl aldehyde + H+ + NADH  (cytosol)
   Genes: WP_002165322.1 or WP_002014240.1 or BCERE0007_RS12220 or WP_002013180.1 or WP_002165894.1 or BCERE0007_RS20125 or BCERE0007_RS10470

8. Cyromazine hydrolase (CMZNH)
   Cyclopropylmelamine + H2O + H+ <=> N-Cyclopropylammeline + Ammonium  (cytosol)
   Genes: BCERE0007_RS19925

9. N-Cyclopropylammeline Hydrolase (CPAMLNH)
   N-Cyclopropylammeline + H2O + H+ <=> N-Cyclopropylammelide + Ammonium  (cytosol)
   Genes: BCERE0007_RS19925

10. N-Cyclopropylammelide Hydrolase (CPALDH)
   N-Cyclopropylammelide + H2O + H+ <=> Cyanuric acid + Cyclopropylamine  (cytosol)
   Genes: BCERE0007_RS19925

11. Cephalosporin-C acetylhdrolase (CSPRNAH)
   Cephalosporin C + H2O <=> Acetate + Deacetylcephalosporin C + H+  (cytosol)
   Genes: WP_002013628.1

12. Malonyl-CoA:3,4-dichloroaniline N-malonyltransferase (DCAMT)
   3,4-Dichloroaniline + Malonyl-CoA <=> N-(3,4-Dichlorophenyl)-malonamate + CoA  (cytosol)
   Genes: WP_002014195.1 or BCERE0007_RS23930 or BCERE0007_RS15875

13. Dichloromethane chloride-lyase (chloride-hydrolysing) (DCMTHCL)
   Dichloromethane + H2O <=> 2 Hydrochloric Acid + formaldehyde  (cytosol)
   Genes: BCERE0007_RS05690

14. formaldehyde:NAD+ oxidoreductase (mycothiol-formylating) (FALDOR)
   formaldehyde + Mycothiol + NAD+ <=> H+ + NADH + S-Formylmycothiol  (cytosol)
   Genes: BCERE0007_RS11050 or BCERE0007_RS17245 or WP_002157851.1 or WP_002014577.1

15. 5,6-dihydro-5-fluorouracil amidohydrolase (DHFUAH)
   5,6-Dihydro-5-fluorouracil + H2O <=> alpha-Fluoro-beta-ureidopropionic acid + H+  (cytosol)
   Genes: BCERE0007_RS15475 or BCERE0007_RS10195 or BCERE0007_RS15605 or BCERE0007_RS25700 or BCERE0007_RS12545

16. 5-deoxy-5-fluorocytidine aminohydrolase (DOFCAH)
   5-Deoxy-5-fluorocytidine + H2O + H+ <=> 5-Deoxy-5-fluorouridine + Ammonium  (cytosol)
   Genes: BCERE0007_RS19350

17. S-adenosyl-L-methionine:erythromycin-D 3-O-methyltransferase (EMCNDMT)
   S-Adenosyl-L-homocysteine + Erythromycin B + H+ <=> S-Adenosyl-L-methionine + Erythromycin D  (cytosol)
   Genes: BCERE0007_RS05740 or WP_002011374.1

18. S-adenosyl-L-methionine:erythromycin-C 3-O-methyltransferase (EMCNMT)
   S-Adenosyl-L-homocysteine + Erythromycin A + H+ <=> S-Adenosyl-L-methionine + Erythromycin C  (cytosol)
   Genes: BCERE0007_RS05740 or WP_002011374.1

19. ATP:5-fluorodeoxyuridine 5-phosphotransferase (FDOUPT)
   5-Fluorodeoxyuridine + ATP <=> 5-Fluorodeoxyuridine monophosphate + ADP  (cytosol)
   Genes: WP_002011691.1

20. 5-fluorouridine monophosphate:diphosphate phospho-alpha-D-ribosyl-transferase (FUMNPRT)
   5-Fluorouracil + H+ + 5-Phospho-alpha-D-ribose 1-diphosphate <=> 5-Fluorouridine monophosphate + Diphosphate  (cytosol)
   Genes: WP_002124870.1 or BCERE0007_RS01375

21. ATP:guanidinoethyyl-methyl-phosphate phosphotransferase (GEMPPT)
   ATP + Guanidinoethyl methyl phosphate <=> ADP + H+ + N-Phosphoguanidinoethyl methyl phosphate  (cytosol)
   Genes: BCERE0007_RS18235

22. 2-hydroxybiphenyl-2-sulfinate sulfohydrolase (HBPSSH)
   H2O + 2-(2-Hydroxyphenyl)benzenesulfinate <=> 2-Hydroxybiphenyl + H+ + Sulfite  (cytosol)
   Genes: BCERE0007_RS18130 or WP_002165134.1 or WP_033716061.1

23. Trichloroethanol:NAD+ Oxidoreductase (HMR_7038), EC 1.1.1.1
   Chloral Hydrate + H+ + NADH => Trichloroethanol + H2O + NAD+  (cytosol)
   Genes: WP_002014240.1 or WP_002165322.1 or WP_002013180.1 or BCERE0007_RS12220 or BCERE0007_RS10470 or WP_002165894.1 or BCERE0007_RS20125
   KEGG R07105

24. 4-Hydroxymethylsalicylaldehyde: NAD+ Oxidoreductase (HMSALDOR)
   2-Hydroxy-4-hydroxymethyl-benzaldehyde + H2O + NAD+ <=> 4-Hydroxymethylsalicylate + 2 H+ + NADH  (cytosol)
   Genes: WP_002157851.1 or BCERE0007_RS11050 or BCERE0007_RS17245 or WP_002014577.1

25. 1-Hydroxy-2-naphthaldehyde: NAD+ Oxidoreductase (HNALDOR)
   1-Hydroxy-2-naphthaldehyde + H2O + NAD+ <=> 1-Hydroxy-2-naphthoate + 2 H+ + NADH  (cytosol)
   Genes: WP_002014577.1 or WP_002157851.1 or BCERE0007_RS17245 or BCERE0007_RS11050

26. 4-hydroxy-5-phenyltetrahydro-1,3-oxazin-2-one:NAD+ oxidoreductase (HPTHOOR)
   4-Hydroxy-5-phenyltetrahydro-1,3-oxazin-2-one + NAD+ <=> 5-Phenyl-1,3-oxazinane-2,4-dione + H+ + NADH  (cytosol)
   Genes: WP_002165894.1 or BCERE0007_RS20125 or BCERE0007_RS10470 or BCERE0007_RS12220 or WP_002013180.1 or WP_002165322.1 or WP_002014240.1

27. Isopenicillin N epimerase?è (IPNE)
   Isopenicillin N <=> Penicillin N  (cytosol)
   Genes: WP_002166290.1 or WP_002161489.1

28. ATP:5-methyldeoxycytidine-5-phosphate phosphotransferase (MDOCPPT)
   ATP + Deoxy-5-methylcytidylate <=> 5-Methyldeoxycytidine diphosphate + ADP  (cytosol)
   Genes: WP_002014544.1 or WP_002012233.1

29. 3-Methylsalicylaldehyde: NAD+ Oxidoreductase (MSALDOR)
   H2O + 2-Hydroxy-3-methylbenzaldehyde + NAD+ <=> 3-Methylsalicylate + 2 H+ + NADH  (cytosol)
   Genes: WP_002157851.1 or BCERE0007_RS17245 or BCERE0007_RS11050 or WP_002014577.1

30. 6-mercaptopurin:oxygen oxidoreductase (MTPOR)
   Thiopurine + 2 H2O + 2 O2 => 6-Thiourate + 2 Hydrogen peroxide  (cytosol)
   Genes: WP_002014307.1

31. 1-Naphthaldehyde: NAD+ Oxidoreductase (NPTHALDOR)
   1-Naphthaldehyde + H2O + NAD+ <=> alpha-Naphthoic acid + 2 H+ + NADH  (cytosol)
   Genes: BCERE0007_RS11050 or BCERE0007_RS17245 or WP_002157851.1 or WP_002014577.1

32. 2-Naphthaldehyde: NAD+ Oxidoreductase (NPTHLTOR)
   2-Naphthaldehyde + H2O + NAD+ <=> beta-Naphthoic acid + 2 H+ + NADH  (cytosol)
   Genes: WP_002157851.1 or BCERE0007_RS17245 or BCERE0007_RS11050 or WP_002014577.1

33. Penicillin hydrolase (PCNH)
   H2O + Penicillin <=> H+ + Penicilloic acid  (cytosol)
   Genes: BCERE0007_RS15475 or BCERE0007_RS10195 or BCERE0007_RS15605 or BCERE0007_RS25700 or BCERE0007_RS12545

34. Penicillin G Hydrolase (PNCLNH)
   H2O + Penicillin G => Benzylpenicilloic acid + H+  (cytosol)
   Genes: BCERE0007_RS10195 or BCERE0007_RS15605 or BCERE0007_RS15475 or BCERE0007_RS12545 or BCERE0007_RS25700

35. Paraoxon Hydrolase (POXNH)
   H2O + Paraoxon <=> 4-nitrophenolate + Diethylphosphoric acid + H+  (cytosol)
   Genes: WP_002166111.1 or BCERE0007_RS06310

36. Parathion Hydrolase (PTHNH)
   H2O + Parathion <=> 4-nitrophenolate + Diethylthiophosphoric acid + H+  (cytosol)
   Genes: BCERE0007_RS06310 or WP_002166111.1

37. 2-phenyl-1,3-propanediol monocarbamate:NAD+ oxidoreductase (PPDMCOR)
   2-Phenyl-1,3-propanediol monocarbamate + NAD+ <=> 3-Carbamoyl-2-phenylpropionaldehyde + H+ + NADH  (cytosol)
   Genes: WP_002165322.1 or WP_002014240.1 or BCERE0007_RS12220 or WP_002013180.1 or WP_002165894.1 or BCERE0007_RS20125 or BCERE0007_RS10470

38. ATP:streptomycin 6-phosphotransferase (SMCNPT)
   ATP + Streptomycin <=> ADP + Streptomycin 6-phosphate  (cytosol)
   Genes: BCERE0007_RS00050 or BCERE0007_RS00045

39. trans-3-Chloro-2-propene-1-ol:NAD+ oxidoreductase (TCLPOR)
   NAD+ + trans-3-Chloro-2-propene-1-ol <=> H+ + NADH + trans-3-Chloroallyl aldehyde  (cytosol)
   Genes: WP_002165894.1 or BCERE0007_RS20125 or BCERE0007_RS10470 or BCERE0007_RS12220 or WP_002013180.1 or WP_002165322.1 or WP_002014240.1

40. 6-thioinosine 5-monophosphate:NAD+ oxidoreductase (TIMNPOR)
   6-Thioinosine 5-monophosphate + H2O + NAD+ <=> 6-Thioxanthine 5-monophosphate + H+ + NADH  (cytosol)
   Genes: WP_002107266.1

41. ATP:viomycin O-phosphotransferase (VMCNPT)
   ATP + Viomycin <=> ADP + H+ + O-Phosphoviomycin  (cytosol)
   Genes: WP_002010525.1 or BCERE0007_RS19805 or WP_002143170.1 or WP_002010051.1

Genes: BCERE0007_RS12220, WP_002013180.1, WP_002014240.1, WP_002165322.1, WP_002165894.1, BCERE0007_RS10470, BCERE0007_RS20125, WP_002011665.1, BCERE0007_RS17245, BCERE0007_RS11050, WP_002157851.1, WP_002014577.1, BCERE0007_RS20705, WP_002015388.1, WP_002009956.1, BCERE0007_RS01100, BCERE0007_RS21745, WP_002015638.1, BCERE0007_RS19925, WP_002013628.1, WP_002014195.1, BCERE0007_RS23930, BCERE0007_RS15875, BCERE0007_RS05690, BCERE0007_RS15475, BCERE0007_RS10195, BCERE0007_RS15605, BCERE0007_RS25700, BCERE0007_RS12545, BCERE0007_RS19350, BCERE0007_RS05740, WP_002011374.1, WP_002011691.1, WP_002124870.1, BCERE0007_RS01375, BCERE0007_RS18235, BCERE0007_RS18130, WP_002165134.1, WP_033716061.1, WP_002166290.1, WP_002161489.1, WP_002014544.1, WP_002012233.1, WP_002014307.1, WP_002166111.1, BCERE0007_RS06310, BCERE0007_RS00050, BCERE0007_RS00045, WP_002107266.1, WP_002010525.1, BCERE0007_RS19805, WP_002143170.1, WP_002010051.1